Lactobacillus rhamnosus strain Lrh42 (Tjmoutinho/Lactobacillus): Cysteine and methionine metabolism
Organism: Lacticaseibacillus rhamnosus
9 reactions and 12 genes.
The model file names no subsystems; reactions are grouped by the subsystem or pathway that their identifiers have in BiGG, VMH, KEGG or MetaCyc, so a group may be only a fragment of its pathway.

1. Methylthioadenosine methylthioribohydrolase (rxn01021_c), EC 3.2.2.16, 3.2.2.9
   H2O + 5-Methylthioadenosine <=> Adenine + 5-Methylthio-D-ribose  (cytosol)
   Genes: 47715_._172_._peg_._2538 and 47715_._172_._peg_._2538

2. S-Adenosyl-L-homocysteine homocysteinylribohydrolase (rxn00143_c), EC 3.2.2.9
   H2O + S-Adenosyl-homocysteine <=> Adenine + S-Ribosylhomocysteine  (cytosol)
   Genes: 47715_._172_._peg_._2538 and 47715_._172_._peg_._2538

3. 5-Methyltetrahydropteroyltri-L-glutamate:L-homocysteine S-methyltransferase (rxn03052_c), EC 2.1.1.14
   Homocysteine + 5-Methyltetrahydropteroyltri-L-glutamate <=> L-Methionine + Tetrahydropteroyltri-L-glutamate  (cytosol)
   Genes: 47715_._172_._peg_._1551

4. ATP:L-methionine S-adenosyltransferase (rxn00126_c), EC 2.5.1.6
   H2O + ATP + L-Methionine => Phosphate + PPi + S-Adenosyl-L-methionine + H+  (cytosol)
   Genes: 47715_._172_._peg_._2336

5. 2-keto-4-methylthiobutyrate transamination (rxn05108_c), EC 2.6.1.5, 2.6.1.57
   L-Glutamate + 4-methylthio 2-oxobutyrate <=> 2-Oxoglutarate + L-Methionine  (cytosol)
   Genes: 47715_._172_._peg_._2456

6. 3-Mercaptolactate:NAD+ oxidoreductase (rxn02228_c), EC 1.1.1.27
   NAD + 3-Mercaptolactate <=> NADH + H+ + Mercaptopyruvate  (cytosol)
   Genes: 47715_._172_._peg_._1541 or 47715_._172_._peg_._2140 or 47715_._172_._peg_._2515 or 47715_._172_._peg_._2573

7. Succinyl-CoA:L-homoserine O-succinyltransferase (rxn01304_c), EC 2.3.1.46
   Succinyl-CoA + L-Homoserine => CoA + O-Succinyl-L-homoserine  (cytosol)
   Genes: 47715_._172_._peg_._1578

8. O3-acetyl-L-serine:hydrogen-sulfide 2-amino-2-carboxyethyltransferase (rxn00649_c), EC 2.5.1.47, 2.5.1.65
   H2S + O-Acetyl-L-serine => Acetate + L-Cysteine  (cytosol)
   Genes: 47715_._172_._peg_._1577

9. L-Cysteine hydrogen-sulfide-lyase (deaminating; pyruvate-forming) (rxn00566_c), EC 4.1.99.1, 4.4.1.1, 4.4.1.28
   H2O + L-Cysteine => NH3 + Pyruvate + H+ + H2S  (cytosol)
   Genes: 47715_._172_._peg_._1574 or 47715_._172_._peg_._2317